# Cardiolipin Biosynthesis CL(8:0/i-12:0/i-16:0/17:0) (SMP0429818)

Organism: Mus musculus
Category: Metabolite Pathway / Metabolic

## Description
Cardiolipin (CL) is an important component of the inner mitochondrial membrane where it constitutes about 20% of the total lipid composition. It is essential for the optimal function of numerous enzymes that are involved in mitochondrial energy metabolism (Wikipedia). Cardiolipin biosynthesis occurs mainly in the mitochondria, but there also exists an alternative synthesis route for CDP-diacylglycerol that takes place in the endoplasmic reticulum. This second route may supplement this pathway. All membrane-localized enzymes are coloured dark green in the image. First, dihydroxyacetone phosphate (or glycerone phosphate) from glycolysis is used by the cytosolic enzyme glycerol-3-phosphate dehydrogenase [NAD(+)] to synthesize sn-glycerol 3-phosphate. Second, the mitochondrial outer membrane enzyme glycerol-3-phosphate acyltransferase esterifies an acyl-group to the sn-1 position of sn-glycerol 3-phosphate to form 1-acyl-sn-glycerol 3-phosphate (lysophosphatidic acid or LPA). Third, the enzyme 1-acyl-sn-glycerol-3-phosphate acyltransferase converts LPA into phosphatidic acid (PA or 1,2-diacyl-sn-glycerol 3-phosphate) by esterifying an acyl-group to the sn-2 position of the glycerol backbone. PA is then transferred to the inner mitochondrial membrane to continue cardiolipin synthesis. Fourth, magnesium-dependent phosphatidate cytidylyltransferase catalyzes the conversion of PA into CDP-diacylglycerol. Fifth, CDP-diacylglycerol--glycerol-3-phosphate 3-phosphatidyltransferase synthesizes phosphatidylglycerophosphate (PGP). Sixth, phosphatidylglycerophosphatase and protein-tyrosine phosphatase dephosphorylates PGP to form phosphatidylglycerol (PG). Last, cardiolipin synthase catalyzes the synthesis of cardiolipin by transferring a phosphatidyl group from a second CDP-diacylglycerol to PG. It requires a divalent metal cation cofactor.

## References
PMID 3027100, PMID 3755721, PMID 3015943, PMID 1721057, PMID 16682971, PMID 16141072